AGORA2 Capnocytophaga sp oral taxon 332 str F0381: NAD metabolism
Organism: Capnocytophaga sp oral taxon 332 str F0381
12 reactions and 10 genes.

- ATP + NAD+ → ADP + H+ + NADP+ in the cytosol. NAD Kinase (EC 2.7.1.23), encoded by HMPREF9075_RS12170.
- dTTP + NAD+ → dTDP + H+ + NADP+ in the cytosol. NAD kinase (dTTP) (EC 2.7.1.23), encoded by HMPREF9075_RS12170.
- ADP + H+ + NMN → ATP + N-Ribosylnicotinamide in the cytosol. NMN phosphatase (EC 3.1.3.2), encoded by HMPREF9075_RS03420.
- phosphate + N-Ribosylnicotinamide ⇌ H+ + Nicotinamide + alpha-D-Ribose 1-phosphate in the cytosol. Purine-Nucleoside Phosphorylase (EC 2.4.2.-, 2.4.2.1), encoded by HMPREF9075_RS00540 or HMPREF9075_RS05495.
- H2O + Nicotinamide → Nicotinate + Ammonium in the cytosol. nicotinamidase (EC 3.5.1.19), encoded by HMPREF9075_RS02285.
- H+ + Nicotinate + 5-Phospho-alpha-D-ribose 1-diphosphate → Nicotinate D-ribonucleotide + Diphosphate in the cytosol. NAPRTase (EC 2.4.2.11), encoded by HMPREF9075_RS10210.
- ATP + H+ + Nicotinate D-ribonucleotide → Deamino-NAD+ + Diphosphate in the cytosol. Nicotinate-Nucleotide Adenylyltransferase (EC 2.7.7.1, 2.7.7.18), encoded by HMPREF9075_RS00460.
- ATP + Deamino-NAD+ + Ammonium → AMP + H+ + NAD+ + Diphosphate in the cytosol. NAD synthase (nh3) (EC 6.3.1.5, 6.3.5.1), encoded by HMPREF9075_RS03465.
- 5,6-Dimethylbenzimidazole + Nicotinate D-ribonucleotide → N1-(5-Phospho-alpha-D-ribosyl)-5,6-dimethylbenzimidazole + H+ + Nicotinate in the cytosol. Nicotinate-nucleotide dimethylbenzimidazole phosphoribosyltransferase (EC 2.4.2.21), no gene assigned.
- H+ + Nicotinate + alpha-D-Ribose 1-phosphate ⇌ Nicotinate D-ribonucleoside + phosphate in the cytosol. nucleotide phosphatase (EC 2.4.2.1), encoded by HMPREF9075_RS00540 or HMPREF9075_RS05495.
- ATP + Nicotinate D-ribonucleoside → ADP + H+ + Nicotinate D-ribonucleotide in the cytosol. Nicotinate D-Ribonucleoside Kinase (EC 2.7.1.173), no gene assigned.
- H2O + Nicotinate D-ribonucleotide → Nicotinate D-ribonucleoside + phosphate in the cytosol. Nicotinate D-Ribonucleotide Phosphohydrolase (EC 3.1.3.-, 3.1.3.5), encoded by HMPREF9075_RS07185 or HMPREF9075_RS07180.

Genes: HMPREF9075_RS12170, HMPREF9075_RS03465, HMPREF9075_RS10210, HMPREF9075_RS03420, HMPREF9075_RS02285, HMPREF9075_RS00460, HMPREF9075_RS00540, HMPREF9075_RS05495, HMPREF9075_RS07185, HMPREF9075_RS07180